Pathway: Fatty acid metabolism - Ligilactobacillus acidipiscis
KEGG pathway laca01212
Organism: Ligilactobacillus acidipiscis (Prokaryotes > Bacteria > Bacilli > Ligilactobacillus)
Derived from the reference map by orthology, which does not show that the pathway is active here.
Class: Pathway map

[Fatty acid biosynthesis, elongation (module M00083, complete in this genome)]
1) Acetyl-[acyl-carrier protein] + Malonyl-[acyl-carrier protein] => Acetoacetyl-[acp]. Acetyl-[acyl-carrier protein] + Malonyl-[acyl-carrier protein] <=> Acetoacetyl-[acp] + CO2 + Acyl-carrier protein (R04355, EC 2.3.1.179). Catalysed by 3-oxoacyl-[acyl-carrier-protein] synthase II: LAC1533_1522.
2) Acetoacetyl-[acp] => (3R)-3-Hydroxybutanoyl-[acyl-carrier protein]. (3R)-3-Hydroxybutanoyl-[acyl-carrier protein] + NADP+ <=> Acetoacetyl-[acp] + NADPH + H+ (R04533, EC 1.1.1.100). Catalysed by 3-oxoacyl-[acyl-carrier protein] reductase: LAC1533_0497, LAC1533_1524, LAC1533_1544.
3) (3R)-3-Hydroxybutanoyl-[acyl-carrier protein] => But-2-enoyl-[acyl-carrier protein]. (3R)-3-Hydroxybutanoyl-[acyl-carrier protein] <=> But-2-enoyl-[acyl-carrier protein] + H2O (R04428, EC 4.2.1.59). Catalysed by 3-hydroxyacyl-[acyl-carrier-protein] dehydratase: LAC1533_1520, LAC1533_1529.
4) But-2-enoyl-[acyl-carrier protein] => Butyryl-[acp]. Butyryl-[acp] + NAD+ <=> But-2-enoyl-[acyl-carrier protein] + NADH + H+ (R04429, EC 1.3.1.9). Catalysed by enoyl-[acyl-carrier protein] reductase I: LAC1533_1516. Alternatively: Butyryl-[acp] + NADP+ <=> But-2-enoyl-[acyl-carrier protein] + NADPH + H+ (R04430, EC 1.3.1.10). Catalysed by enoyl-[acyl-carrier protein] reductase I: LAC1533_1516.
5) Butyryl-[acp] + Malonyl-[acyl-carrier protein] => 3-Oxohexanoyl-[acp]. Butyryl-[acp] + Malonyl-[acyl-carrier protein] <=> 3-Oxohexanoyl-[acp] + CO2 + Acyl-carrier protein (R04952, EC 2.3.1.179). Catalysed by 3-oxoacyl-[acyl-carrier-protein] synthase II: LAC1533_1522.
6) 3-Oxohexanoyl-[acp] => (3R)-3-Hydroxyhexanoyl-[acyl-carrier protein]. (3R)-3-Hydroxyhexanoyl-[acyl-carrier protein] + NADP+ <=> 3-Oxohexanoyl-[acp] + NADPH + H+ (R04953, EC 1.1.1.100). Catalysed by 3-oxoacyl-[acyl-carrier protein] reductase: LAC1533_0497, LAC1533_1524, LAC1533_1544.
7) (3R)-3-Hydroxyhexanoyl-[acyl-carrier protein] => trans-Hex-2-enoyl-[acp]. (3R)-3-Hydroxyhexanoyl-[acyl-carrier protein] <=> trans-Hex-2-enoyl-[acp] + H2O (R04954, EC 4.2.1.59). Catalysed by 3-hydroxyacyl-[acyl-carrier-protein] dehydratase: LAC1533_1520, LAC1533_1529.
8) trans-Hex-2-enoyl-[acp] => Hexanoyl-[acp]. Hexanoyl-[acp] + NAD+ <=> trans-Hex-2-enoyl-[acp] + NADH + H+ (R04955, EC 1.3.1.9). Catalysed by enoyl-[acyl-carrier protein] reductase I: LAC1533_1516. Alternatively: Hexanoyl-[acp] + NADP+ <=> trans-Hex-2-enoyl-[acp] + NADPH + H+ (R04956, EC 1.3.1.10). Catalysed by enoyl-[acyl-carrier protein] reductase I: LAC1533_1516.
9) Hexanoyl-[acp] + Malonyl-[acyl-carrier protein] => 3-Oxooctanoyl-[acp]. Hexanoyl-[acp] + Malonyl-[acyl-carrier protein] <=> 3-Oxooctanoyl-[acp] + CO2 + Acyl-carrier protein (R04957, EC 2.3.1.179). Catalysed by 3-oxoacyl-[acyl-carrier-protein] synthase II: LAC1533_1522.
10) 3-Oxooctanoyl-[acp] => (3R)-3-Hydroxyoctanoyl-[acyl-carrier protein]. (3R)-3-Hydroxyoctanoyl-[acyl-carrier protein] + NADP+ <=> 3-Oxooctanoyl-[acp] + NADPH + H+ (R04536, EC 1.1.1.100). Catalysed by 3-oxoacyl-[acyl-carrier protein] reductase: LAC1533_0497, LAC1533_1524, LAC1533_1544.
11) (3R)-3-Hydroxyoctanoyl-[acyl-carrier protein] => trans-Oct-2-enoyl-[acp]. (3R)-3-Hydroxyoctanoyl-[acyl-carrier protein] <=> trans-Oct-2-enoyl-[acp] + H2O (R04537, EC 4.2.1.59). Catalysed by 3-hydroxyacyl-[acyl-carrier-protein] dehydratase: LAC1533_1520, LAC1533_1529.
12) trans-Oct-2-enoyl-[acp] => Octanoyl-[acp]. Octanoyl-[acp] + NAD+ <=> trans-Oct-2-enoyl-[acp] + NADH + H+ (R04958, EC 1.3.1.9). Catalysed by enoyl-[acyl-carrier protein] reductase I: LAC1533_1516. Alternatively: Octanoyl-[acp] + NADP+ <=> trans-Oct-2-enoyl-[acp] + NADPH + H+ (R04959, EC 1.3.1.10). Catalysed by enoyl-[acyl-carrier protein] reductase I: LAC1533_1516.
13) Octanoyl-[acp] + Malonyl-[acyl-carrier protein] => 3-Oxodecanoyl-[acp]. Octanoyl-[acp] + Malonyl-[acyl-carrier protein] <=> 3-Oxodecanoyl-[acp] + CO2 + Acyl-carrier protein (R04960, EC 2.3.1.179). Catalysed by 3-oxoacyl-[acyl-carrier-protein] synthase II: LAC1533_1522.
14) 3-Oxodecanoyl-[acp] => (3R)-3-Hydroxydecanoyl-[acyl-carrier protein]. (3R)-3-Hydroxydecanoyl-[acyl-carrier protein] + NADP+ <=> 3-Oxodecanoyl-[acp] + NADPH (R04534, EC 1.1.1.100). Catalysed by 3-oxoacyl-[acyl-carrier protein] reductase: LAC1533_0497, LAC1533_1524, LAC1533_1544.
15) (3R)-3-Hydroxydecanoyl-[acyl-carrier protein] => trans-Dec-2-enoyl-[acp]. (3R)-3-Hydroxydecanoyl-[acyl-carrier protein] <=> trans-Dec-2-enoyl-[acp] + H2O (R04535, EC 4.2.1.59). Catalysed by 3-hydroxyacyl-[acyl-carrier-protein] dehydratase: LAC1533_1520, LAC1533_1529.
16) trans-Dec-2-enoyl-[acp] => Decanoyl-[acp]. Decanoyl-[acp] + NAD+ <=> trans-Dec-2-enoyl-[acp] + NADH + H+ (R04961, EC 1.3.1.9). Catalysed by enoyl-[acyl-carrier protein] reductase I: LAC1533_1516. Alternatively: Decanoyl-[acp] + NADP+ <=> trans-Dec-2-enoyl-[acp] + NADPH + H+ (R04962, EC 1.3.1.10). Catalysed by enoyl-[acyl-carrier protein] reductase I: LAC1533_1516.
17) Decanoyl-[acp] + Malonyl-[acyl-carrier protein] => 3-Oxododecanoyl-[acp]. Decanoyl-[acp] + Malonyl-[acyl-carrier protein] <=> 3-Oxododecanoyl-[acp] + CO2 + Acyl-carrier protein (R04963, EC 2.3.1.179). Catalysed by 3-oxoacyl-[acyl-carrier-protein] synthase II: LAC1533_1522.
18) 3-Oxododecanoyl-[acp] => (3R)-3-Hydroxydodecanoyl-[acyl-carrier protein]. (3R)-3-Hydroxydodecanoyl-[acyl-carrier protein] + NADP+ <=> 3-Oxododecanoyl-[acp] + NADPH + H+ (R04964, EC 1.1.1.100). Catalysed by 3-oxoacyl-[acyl-carrier protein] reductase: LAC1533_0497, LAC1533_1524, LAC1533_1544.
19) (3R)-3-Hydroxydodecanoyl-[acyl-carrier protein] => trans-Dodec-2-enoyl-[acp]. (3R)-3-Hydroxydodecanoyl-[acyl-carrier protein] <=> trans-Dodec-2-enoyl-[acp] + H2O (R04965, EC 4.2.1.59). Catalysed by 3-hydroxyacyl-[acyl-carrier-protein] dehydratase: LAC1533_1520, LAC1533_1529.
20) trans-Dodec-2-enoyl-[acp] => Dodecanoyl-[acyl-carrier protein]. Dodecanoyl-[acyl-carrier protein] + NAD+ <=> trans-Dodec-2-enoyl-[acp] + NADH + H+ (R04724, EC 1.3.1.9). Catalysed by enoyl-[acyl-carrier protein] reductase I: LAC1533_1516. Alternatively: Dodecanoyl-[acyl-carrier protein] + NADP+ <=> trans-Dodec-2-enoyl-[acp] + NADPH + H+ (R04725, EC 1.3.1.10). Catalysed by enoyl-[acyl-carrier protein] reductase I: LAC1533_1516.
21) Dodecanoyl-[acyl-carrier protein] + Malonyl-[acyl-carrier protein] => 3-Oxotetradecanoyl-[acp]. Dodecanoyl-[acyl-carrier protein] + Malonyl-[acyl-carrier protein] <=> 3-Oxotetradecanoyl-[acp] + CO2 + Acyl-carrier protein (R04726, EC 2.3.1.179). Catalysed by 3-oxoacyl-[acyl-carrier-protein] synthase II: LAC1533_1522.
22) 3-Oxotetradecanoyl-[acp] => (3R)-3-Hydroxytetradecanoyl-[acyl-carrier protein]. (3R)-3-Hydroxytetradecanoyl-[acyl-carrier protein] + NADP+ <=> 3-Oxotetradecanoyl-[acp] + NADPH + H+ (R04566, EC 1.1.1.100). Catalysed by 3-oxoacyl-[acyl-carrier protein] reductase: LAC1533_0497, LAC1533_1524, LAC1533_1544.
23) (3R)-3-Hydroxytetradecanoyl-[acyl-carrier protein] => trans-Tetradec-2-enoyl-[acp]. (3R)-3-Hydroxytetradecanoyl-[acyl-carrier protein] <=> trans-Tetradec-2-enoyl-[acp] + H2O (R04568, EC 4.2.1.59). Catalysed by 3-hydroxyacyl-[acyl-carrier-protein] dehydratase: LAC1533_1520, LAC1533_1529.
24) trans-Tetradec-2-enoyl-[acp] => Tetradecanoyl-[acp]. Tetradecanoyl-[acp] + NAD+ <=> trans-Tetradec-2-enoyl-[acp] + NADH + H+ (R04966, EC 1.3.1.9). Catalysed by enoyl-[acyl-carrier protein] reductase I: LAC1533_1516. Alternatively: Tetradecanoyl-[acp] + NADP+ <=> trans-Tetradec-2-enoyl-[acp] + NADPH + H+ (R04967, EC 1.3.1.10). Catalysed by enoyl-[acyl-carrier protein] reductase I: LAC1533_1516.
25) Tetradecanoyl-[acp] + Malonyl-[acyl-carrier protein] => 3-Oxohexadecanoyl-[acp]. Tetradecanoyl-[acp] + Malonyl-[acyl-carrier protein] <=> 3-Oxohexadecanoyl-[acp] + CO2 + Acyl-carrier protein (R04968, EC 2.3.1.179). Catalysed by 3-oxoacyl-[acyl-carrier-protein] synthase II: LAC1533_1522.
26) 3-Oxohexadecanoyl-[acp] => (3R)-3-Hydroxypalmitoyl-[acyl-carrier protein]. (3R)-3-Hydroxypalmitoyl-[acyl-carrier protein] + NADP+ <=> 3-Oxohexadecanoyl-[acp] + NADPH + H+ (R04543, EC 1.1.1.100). Catalysed by 3-oxoacyl-[acyl-carrier protein] reductase: LAC1533_0497, LAC1533_1524, LAC1533_1544.
27) (3R)-3-Hydroxypalmitoyl-[acyl-carrier protein] => trans-Hexadec-2-enoyl-[acp]. (3R)-3-Hydroxypalmitoyl-[acyl-carrier protein] <=> trans-Hexadec-2-enoyl-[acp] + H2O (R04544, EC 4.2.1.59). Catalysed by 3-hydroxyacyl-[acyl-carrier-protein] dehydratase: LAC1533_1520, LAC1533_1529.
28) trans-Hexadec-2-enoyl-[acp] => Hexadecanoyl-[acp]. Hexadecanoyl-[acp] + NAD+ <=> trans-Hexadec-2-enoyl-[acp] + NADH + H+ (R04969, EC 1.3.1.9). Catalysed by enoyl-[acyl-carrier protein] reductase I: LAC1533_1516. Alternatively: Hexadecanoyl-[acp] + NADP+ <=> trans-Hexadec-2-enoyl-[acp] + NADPH + H+ (R04970, EC 1.3.1.10). Catalysed by enoyl-[acyl-carrier protein] reductase I: LAC1533_1516.

[Fatty acid biosynthesis, initiation (module M00082, complete in this genome)]
1) Acetyl-CoA => Malonyl-CoA. ATP + Acetyl-CoA + HCO3- <=> ADP + Orthophosphate + Malonyl-CoA (R00742, EC 6.4.1.2). Catalysed by acetyl-CoA carboxylase, biotin carboxylase subunit: LAC1533_1519; acetyl-CoA carboxylase carboxyl transferase subunit alpha: LAC1533_1517; acetyl-CoA carboxylase carboxyl transferase subunit beta: LAC1533_1518; acetyl-CoA carboxylase biotin carboxyl carrier protein: LAC1533_1521.
2) Malonyl-CoA => Malonyl-[acyl-carrier protein]. Malonyl-CoA + Acyl-carrier protein <=> CoA + Malonyl-[acyl-carrier protein] (R01626, EC 2.3.1.39). Catalysed by [acyl-carrier-protein] S-malonyltransferase: LAC1533_1525.
3) From the substrate of step 1: Acetyl-CoA => Acetyl-[acyl-carrier protein]. Reaction R01624. No gene is listed for this step.
4) Acetyl-[acyl-carrier protein] + Malonyl-[acyl-carrier protein] => Acetoacetyl-[acp]. Reaction R04355 (LAC1533_1522), as in step 1 of module M00083.
Alternative to steps 3-4: Acetyl-CoA + Malonyl-[acyl-carrier protein] => Acetoacetyl-[acp]. Acetyl-CoA + Malonyl-[acyl-carrier protein] <=> Acetoacetyl-[acp] + CoA + CO2 (R10707, EC 2.3.1.180). Catalysed by 3-oxoacyl-[acyl-carrier-protein] synthase III: LAC1533_1527, LAC1533_1715.

[Further reactions]
3-Oxohexanoyl-CoA <=> Butanoyl-CoA + Acetyl-CoA. Acetyl-CoA + Butanoyl-CoA <=> CoA + 3-Oxohexanoyl-CoA (R01177, EC 2.3.1.9). Catalysed by acetyl-CoA C-acetyltransferase: LAC1533_0101.
Acetoacetyl-CoA <=> Acetyl-CoA. 2 Acetyl-CoA <=> CoA + Acetoacetyl-CoA (R00238, EC 2.3.1.9). Catalysed by acetyl-CoA C-acetyltransferase: LAC1533_0101.
Hexadecanoyl-[acp] => 3-Oxostearoyl-[acp]. Hexadecanoyl-[acp] + Malonyl-[acyl-carrier protein] <=> 3-Oxostearoyl-[acp] + Acyl-carrier protein + CO2 (R07762, EC 2.3.1.179). Catalysed by 3-oxoacyl-[acyl-carrier-protein] synthase II: LAC1533_1522.
3-Oxostearoyl-[acp] => (3R)-3-Hydroxyoctadecanoyl-[acyl-carrier protein]. 3-Oxostearoyl-[acp] + NADPH + H+ <=> (3R)-3-Hydroxyoctadecanoyl-[acyl-carrier protein] + NADP+ (R07763, EC 1.1.1.100). Catalysed by 3-oxoacyl-[acyl-carrier protein] reductase: LAC1533_0497, LAC1533_1524, LAC1533_1544.
(3R)-3-Hydroxyoctadecanoyl-[acyl-carrier protein] => (2E)-Octadecenoyl-[acp]. (3R)-3-Hydroxyoctadecanoyl-[acyl-carrier protein] <=> (2E)-Octadecenoyl-[acp] + H2O (R07764, EC 2.3.1.-, 4.2.1.-). Catalysed by 3-hydroxyacyl-[acyl-carrier-protein] dehydratase: LAC1533_1520, LAC1533_1529.
(2E)-Octadecenoyl-[acp] => Octadecanoyl-[acyl-carrier protein]. (2E)-Octadecenoyl-[acp] + NADH + H+ <=> Octadecanoyl-[acyl-carrier protein] + NAD+ (R07765, EC 1.3.1.9). Catalysed by enoyl-[acyl-carrier protein] reductase I: LAC1533_1516.

[Modules complete in this genome]
Fatty acid biosynthesis, initiation (M00082)
Fatty acid biosynthesis, elongation (M00083)
